Rhodosporidium toruloides-GEM_v1.3.0 (ranaabarghout/kinGEMs): Pentose and glucuronate interconversions
Organism: Rhodotorula toruloides NP11
18 reactions and 17 genes.
The model file names no subsystems; reactions are grouped by the subsystem or pathway that their identifiers have in BiGG, VMH, KEGG or MetaCyc, so a group may be only a fragment of its pathway.

- D-glyceraldehyde + H+ + NADPH => glycerol + NADP(+) in the cytoplasm. alcohol dehydrogenase (glycerol, NADP) (EC 1.1.1.-, 1.1.1.21), encoded by RHTO_00641 or RHTO_03963 or RHTO_06555. Included by getModelFromHomology
- 2-methylbutanal + H+ + NADPH => 2-methylbutanol + NADP(+) in the cytoplasm. aldehyde dehydrogenase (2-methylbutanol, NADP) (EC 1.1.1.-, 1.1.1.2), encoded by RHTO_00641 or RHTO_01922 or RHTO_01930 or RHTO_03963 or RHTO_06555 or RHTO_07249 or RHTO_07889. Included by getModelFromHomology
- H+ + NADPH + phenylacetaldehyde => 2-phenylethanol + NADP(+) in the cytoplasm. aldehyde dehydrogenase (2-phenylethanol, NADP) (EC 1.1.1.2), encoded by RHTO_01922 or RHTO_01930 or RHTO_07249 or RHTO_07889. Included by getModelFromHomology
- 3-methylbutanal + H+ + NADPH => isoamylol + NADP(+) in the cytoplasm. aldehyde dehydrogenase (isoamyl alcohol, NADP) (EC 1.1.1.2), encoded by RHTO_01922 or RHTO_01930 or RHTO_07249 or RHTO_07889. Included by getModelFromHomology
- H+ + isobutyraldehyde + NADPH => isobutanol + NADP(+) in the cytoplasm. aldehyde dehydrogenase (isobutyl alcohol, NADP) (EC 1.1.1.2), encoded by RHTO_01922 or RHTO_01930 or RHTO_07249 or RHTO_07889. Included by getModelFromHomology
- H+ + L-arabinose + NADPH => L-arabinitol + NADP(+) in the cytoplasm. arabinose reductase (EC 1.1.1.-, 1.1.1.21), encoded by RHTO_00641 or RHTO_07387. Manual curation
- L-arabinitol + NAD => L-xylulose + H+ + NADH in the cytoplasm. arabinitol 4-dehydrogenase (EC 1.1.1.12), encoded by RHTO_01629. Manual curation
- L-xylulose + H+ + NADPH => NADP(+) + xylitol in the cytoplasm. L-xylulose reductase (EC 1.1.1.10), encoded by RHTO_00373. Manual curation
- NAD + xylitol => D-xylulose + H+ + NADH in the cytoplasm. xylitol dehydrogenase (D-xyulose-forming) (EC 1.1.1.9), encoded by RHTO_01970. Included by getModelFromHomology
- ATP + D-xylulose => ADP + D-xylulose 5-phosphate + H+ in the cytoplasm. xylulokinase (EC 2.7.1.17), encoded by RHTO_04556. Manual curation
- D-glucitol + NAD => D-fructose + H+ + NADH in the cytoplasm. D-sorbitol dehydrogenase (D-fructose producing) (EC 1.1.1.14), encoded by RHTO_01629 or RHTO_01970. Included by getModelFromHomology
- H2O + pectin => D-galacturonate in the extracellular. endopolygalacturonase (EC 3.2.1.15), encoded by RHTO_03419. Included by getModelFromHomology
- H+ + methylglyoxal + NADPH => (S)-lactaldehyde + NADP(+) in the cytoplasm. L-lactaldehyde:NADP+ 1-oxidoreductase (EC 1.1.1.-, 1.1.1.21, 1.1.1.265, 1.1.1.283), encoded by RHTO_00641 or RHTO_03406 or RHTO_03963. Included by getModelFromHomology
- L-glucitol + NAD => H+ + L-sorbose + NADH in the cytoplasm. L-sorbitol dehydrogenase (L-sorbose-producing) (EC 1.1.1.14), encoded by RHTO_01970. Included by getModelFromHomology
- D-ribulose 5-phosphate => D-xylulose 5-phosphate in the cytoplasm. ribulose 5-phosphate 3-epimerase (EC 5.1.3.1), encoded by RHTO_05984. Included by getModelFromHomology
- D-glucose 1-phosphate + H+ + UTP => diphosphate + UDP-D-glucose in the cytoplasm. UTP-glucose-1-phosphate uridylyltransferase (EC 2.7.7.9), encoded by RHTO_06551. Included by getModelFromHomology
- H2O + 2 NAD + UDP-D-glucose => UDP-D-glucuronate + 3 H+ + 2 NADH in the cytoplasm. UDP-glucose:NAD+ 6-oxidoreductase (EC 1.1.1.22), encoded by RHTO_00749. Included by getModelFromHomology
- D-xylose + H+ + NADPH => NADP(+) + xylitol in the cytoplasm. xylose reductase (EC 1.1.1.-, 1.1.1.21), encoded by RHTO_03963. Included by getModelFromHomology